# Cardiolipin Biosynthesis CL(a-13:0/a-17:0/i-17:0/18:2(9Z,11Z)) (SMP0044485, PW045389)

Organism: Homo sapiens
Category: Disease

## Description
Cardiolipin (CL) is an important component of the inner mitochondrial membrane where it constitutes about 20% of the total lipid composition. It is essential for the optimal function of numerous enzymes that are involved in mitochondrial energy metabolism. (Wikipedia) Cardiolipin biosynthesis occurs mainly in the mitochondria, but there also exists an alternative synthesis route for CDP-diacylglycerol that takes place in the endoplasmic reticulum. This second route may supplement this pathway. All membrane-localized enzymes are coloured dark green in the image. First, dihydroxyacetone phosphate (or glycerone phosphate) from glycolysis is used by the cytosolic enzyme glycerol-3-phosphate dehydrogenase [NAD(+)] to synthesize sn-glycerol 3-phosphate. Second, the mitochondrial outer membrane enzyme glycerol-3-phosphate acyltransferase esterifies an acyl-group to the sn-1 position of sn-glycerol 3-phosphate to form 1-acyl-sn-glycerol 3-phosphate (lysophosphatidic acid or LPA). Third, the enzyme 1-acyl-sn-glycerol-3-phosphate acyltransferase converts LPA into phosphatidic acid (PA or 1,2-diacyl-sn-glycerol 3-phosphate) by esterifying an acyl-group to the sn-2 position of the glycerol backbone. PA is then transferred to the inner mitochondrial membrane to continue cardiolipin synthesis. Fourth, magnesium-dependent phosphatidate cytidylyltransferase catalyzes the conversion of PA into CDP-diacylglycerol. Fifth, CDP-diacylglycerol--glycerol-3-phosphate 3-phosphatidyltransferase synthesizes phosphatidylglycerophosphate (PGP). Sixth, phosphatidylglycerophosphatase and protein-tyrosine phosphatase dephosphorylates PGP to form phosphatidylglycerol (PG). Last, cardiolipin synthase catalyzes the synthesis of cardiolipin by transferring a phosphatidyl group from a second CDP-diacylglycerol to PG. It requires a divalent metal cation cofactor. Newly synthesized cardiolipins undergo remodeling, a process carried out by the enzyme tafazzin. A mutated tafazzin gene disrupts this post-synthetic remodeling and causes Barth syndrome (BTHS), an X-linked human disease (PMID: 16973164). BTHS patients seem to lack acyl specificity and consequently, many potential cardiolipin species can exist (PMID: 16226238).

## Reactions
1. NADH + Dihydroxyacetone phosphate + Hydrogen Ion => NAD + Glycerol 3-phosphate; enzyme: Glycerol-3-phosphate dehydrogenase [NAD(+)], cytoplasmic (GPD1)
2. Anteisotridecanoyl-CoA + Glycerol 3-phosphate => Coenzyme A + LPA(a-13:0/0:0); enzyme: Glycerol-3-phosphate acyltransferase 1, mitochondrial (GPAM)
3. Anteisoheptadecanoyl-CoA + LPA(a-13:0/0:0) => Coenzyme A + PA(a-13:0/a-17:0); enzyme: 1-acyl-sn-glycerol-3-phosphate acyltransferase epsilon (AGPAT5)
4. Cytidine triphosphate + PA(a-13:0/a-17:0) => CDP-DG(a-13:0/a-17:0) + Pyrophosphate; enzyme: Phosphatidate cytidylyltransferase 2 (CDS2); EC 2.7.7.41
5. CDP-DG(a-13:0/a-17:0) + Glycerol 3-phosphate => Cytidine monophosphate + PGP(a-13:0/a-17:0); enzyme: CDP-diacylglycerol--glycerol-3-phosphate 3-phosphatidyltransferase, mitochondrial (PGS1); EC 2.7.8.5
6. Water + PGP(a-13:0/a-17:0) => PG(a-13:0/a-17:0) + Phosphate; enzyme: Phosphatidylglycerophosphatase and protein-tyrosine phosphatase 1 (PTPMT1)
7. CDP-DG(i-17:0/18:2(9Z,11Z)) + PG(a-13:0/a-17:0) => Cytidine monophosphate + CL(a-13:0/a-17:0/i-17:0/18:2(9Z,11Z)); enzyme: Cardiolipin synthase (CRLS1)

## Linked pathways
Glycolysis via Dihydroxyacetone phosphate

## Proteins
Phosphatidate cytidylyltransferase 2 (CDS2, O95674); Cardiolipin synthase (CRLS1, Q9UJA2); CDP-diacylglycerol--glycerol-3-phosphate 3-phosphatidyltransferase, mitochondrial (PGS1, Q32NB8); Glycerol-3-phosphate acyltransferase 1, mitochondrial (GPAM, Q9HCL2); Glycerol-3-phosphate dehydrogenase [NAD(+)], cytoplasmic (GPD1, P21695); Phosphatidylglycerophosphatase and protein-tyrosine phosphatase 1 (PTPMT1, Q8WUK0); 1-acyl-sn-glycerol-3-phosphate acyltransferase epsilon (AGPAT5, Q9NUQ2)

## Metabolites
Anteisoheptadecanoyl-CoA; Anteisotridecanoyl-CoA; CDP-DG(a-13:0/a-17:0); CDP-DG(i-17:0/18:2(9Z,11Z)); CL(a-13:0/a-17:0/i-17:0/18:2(9Z,11Z)); Coenzyme A; Cytidine monophosphate; Cytidine triphosphate; Dihydroxyacetone phosphate; Glycerol 3-phosphate; Hydrogen Ion; LPA(a-13:0/0:0); NAD; NADH; PA(a-13:0/a-17:0); PG(a-13:0/a-17:0); PGP(a-13:0/a-17:0); Phosphate; Pyrophosphate; Water

## References
PMID 16678169, PMID 21173190, PMID 22409430, PMID 18238778, PMID 16460752, PMID 24549054, PMID 7772607, PMID 14702039, PMID 17974005